One subsystem of Lactobacillus sakei strain RI-410 (Tjmoutinho/Lactobacillus), a genome-scale metabolic model of Latilactobacillus sakei: 3 reactions and 5 genes.
The model file names no subsystems; reactions are grouped by the subsystem or pathway that their identifiers have in BiGG, VMH, KEGG or MetaCyc, so a group may be only a fragment of its pathway.

- ATP + D-fructose-6-phosphate ⇌ ADP + H+ + D-fructose-1,6-bisphosphate in the cytosol. ATP:D-fructose-6-phosphate 1-phosphotransferase (EC 2.7.1.11), encoded by 1599__SBML_DOT)SBML_DOT__peg_._1626 or 1599__SBML_DOT)SBML_DOT__peg_._1057.
- H2O + D-fructose-1,6-bisphosphate → Phosphate + D-fructose-6-phosphate in the cytosol. D-Fructose-1,6-bisphosphate 1-phosphohydrolase (EC 3.1.3.11), encoded by 1599__SBML_DOT)SBML_DOT__peg_._859.
- D-fructose-1,6-bisphosphate ⇌ Glycerone-phosphate + Glyceraldehyde3-phosphate in the cytosol. D-fructose-1,6-bisphosphate D-glyceraldehyde-3-phosphate-lyase (glycerone-phosphate-forming) (EC 4.1.2.13), encoded by 1599__SBML_DOT)SBML_DOT__peg_._796.

Subsystem: Methane metabolism